NAD metabolism in Actinobacillus pleuropneumoniae serovar 11 str 56153
Subsystem of AGORA2 Actinobacillus pleuropneumoniae serovar 11 str 56153, a genome-scale metabolic model of Actinobacillus pleuropneumoniae serovar 11 str 56153, version 2.01. It holds 23 reactions and 14 genes.

1. L-aspartate oxidase (ASPO5), EC 1.4.3.16
   L-aspartate + Fumarate => H+ + Iminoaspartate + Succinate  (cytosol)

2. quinolinate synthase (QULNS), EC 4.1.99.-
   Dihydroxyacetone phosphate + Iminoaspartate => 2 H2O + phosphate + quinolinate(2-)  (cytosol)

3. Nicotinate-Nucleotide Diphosphorylase (Carboxylating) (NNDPR), EC 2.4.2.19
   2 H+ + 5-Phospho-alpha-D-ribose 1-diphosphate + quinolinate(2-) => CO2 + Nicotinate D-ribonucleotide + Diphosphate  (cytosol)
   Genes: gpt [WP_005596130.1]

4. Nicotinate-Nucleotide Adenylyltransferase (NNATr), EC 2.7.7.1, 2.7.7.18
   ATP + H+ + Nicotinate D-ribonucleotide => Deamino-NAD+ + Diphosphate  (cytosol)

5. Deamino-NAD+ nucleotidohydrolase (DNADDP), EC 3.6.1.22, 3.6.1.9
   Deamino-NAD+ + H2O => AMP + 2 H+ + Nicotinate D-ribonucleotide  (cytosol)

6. Nicotinate-nucleotide dimethylbenzimidazole phosphoribosyltransferase (NNDMBRT), EC 2.4.2.21
   5,6-Dimethylbenzimidazole + Nicotinate D-ribonucleotide => N1-(5-Phospho-alpha-D-ribosyl)-5,6-dimethylbenzimidazole + H+ + Nicotinate  (cytosol)

7. nicotinic acid mononucleotide pyrophosphorylase (NAMNPP), EC 6.3.4.21
   ATP + H2O + Nicotinate + 5-Phospho-alpha-D-ribose 1-diphosphate => ADP + Nicotinate D-ribonucleotide + phosphate + Diphosphate  (cytosol)

8. Nicotinate D-Ribonucleotide Phosphohydrolase (NT5C), EC 3.1.3.-, 3.1.3.5
   H2O + Nicotinate D-ribonucleotide => Nicotinate D-ribonucleoside + phosphate  (cytosol)
   Genes: APPSER11_RS09325 or APPSER11_RS04050

9. Nicotinate D-Ribonucleoside Kinase (NICRNS), EC 2.7.1.173
   ATP + Nicotinate D-ribonucleoside => ADP + H+ + Nicotinate D-ribonucleotide  (cytosol)

10. Nicotinate D-Ribonucleotide:Pyrophosphate Phosphoribosyltransferase (r0391), EC 2.4.2.11
   Nicotinate D-ribonucleotide + Diphosphate <=> H+ + Nicotinate + 5-Phospho-alpha-D-ribose 1-diphosphate  (cytosol)

11. NAPRTase (NAPRT), EC 2.4.2.11
   H+ + Nicotinate + 5-Phospho-alpha-D-ribose 1-diphosphate => Nicotinate D-ribonucleotide + Diphosphate  (cytosol)
   Genes: WP_026042304.1

12. nucleotide phosphatase (NP1_r), EC 2.4.2.1
   H+ + Nicotinate + alpha-D-Ribose 1-phosphate <=> Nicotinate D-ribonucleoside + phosphate  (cytosol)
   Genes: APPSER11_RS05495 or WP_005613957.1

13. Nicotinamide Ribotide (NMN) Synthetase (NMNS), EC 2.4.2.12
   H+ + Nicotinamide + 5-Phospho-alpha-D-ribose 1-diphosphate => NMN + Diphosphate  (cytosol)
   Genes: APPSER11_RS03435

14. nicotinamide-nucleotide adenylyltransferase (NMNAT), EC 2.7.7.1, 2.7.7.18
   ATP + H+ + NMN => NAD+ + Diphosphate  (cytosol)
   Genes: APPSER11_RS00300

15. nicotinamide-nucleotide amidase (NMNDA), EC 3.5.1.42
   H2O + NMN => Ammonium + Nicotinate D-ribonucleotide  (cytosol)

16. NMN phosphatase (NMNPH), EC 3.1.3.2
   ADP + H+ + NMN => ATP + N-Ribosylnicotinamide  (cytosol)
   Genes: APPSER11_RS00300 or APPSER11_RS00295

17. Purine-Nucleoside Phosphorylase (PNP), EC 2.4.2.-, 2.4.2.1
   phosphate + N-Ribosylnicotinamide <=> H+ + Nicotinamide + alpha-D-Ribose 1-phosphate  (cytosol)
   Genes: APPSER11_RS05495 or WP_005613957.1

18. nicotinamidase (NNAM), EC 3.5.1.19
   H2O + Nicotinamide => Nicotinate + Ammonium  (cytosol)

19. NAD Synthase (Glutamine-Hydrolysing) (NADS2), EC 6.3.5.1
   ATP + Deamino-NAD+ + L-glutamine + H2O => AMP + L-glutamate + H+ + NAD+ + Diphosphate  (cytosol)
   Genes: WP_005610754.1

20. L-aspartate:nad[c]P+ oxidoreductase (deaminating) (L_ASPR), EC 1.4.1.21
   L-aspartate + NADP+ => 2 H+ + Iminoaspartate + NADPH  (cytosol)

21. NAD Kinase (NADK), EC 2.7.1.23
   ATP + NAD+ => ADP + H+ + NADP+  (cytosol)
   Genes: APPSER11_RS01120

22. NAD kinase (dTTP) (NADK2), EC 2.7.1.23
   dTTP + NAD+ => dTDP + H+ + NADP+  (cytosol)
   Genes: APPSER11_RS01120

23. NAD(P) transhydrogenase (B-specific) (THD1), EC 1.6.1.1
   NAD+ + NADPH <=> NADH + NADP+  (cytosol)
   Genes: APPSER11_RS04430 or (APPSER11_RS04425 or WP_005601149.1)

Genes: APPSER11_RS01120, WP_005610754.1, WP_026042304.1, APPSER11_RS00300, APPSER11_RS00295, APPSER11_RS03435, gpt, APPSER11_RS05495, WP_005613957.1, APPSER11_RS09325, APPSER11_RS04050, APPSER11_RS04430, APPSER11_RS04425, WP_005601149.1